One subsystem of 2702.165 (emmamglass/bacterialvaginosis_interactions), a genome-scale metabolic model of Gardnerella vaginalis: 5 reactions and 5 genes.
The model file names no subsystems; reactions are grouped by the subsystem or pathway that their identifiers have in BiGG, VMH, KEGG or MetaCyc, so a group may be only a fragment of its pathway.
The model names genes by KEGG entries, such as gvh:HMPREF9231_0240. These are probably homologs, not this organism's own genes.

1. 3,4-Dihydroxyphenylglycolaldehyde Reductase, EC 1.1.1.1
   3,4-Dihydroxymandelaldehyde + NADH + H+ <=> 3,4-Dihydroxyphenylethyleneglycol + NAD  (cytosol)
   Genes: gvh:HMPREF9231_0240 or gvg:HMPREF0421_20841

2. 5-Oxopent-3-ene-1,2,5-tricarboxylate carboxy-lyase, EC 4.1.1.68
   5-Carboxy-2-oxohept-3-enedioate + H+ => CO2 + 2-Hydroxyhepta-2,4-dienedioate  (cytosol)
   Genes: aad:TC41_0457

3. rxn02885, EC 5.3.2.M1, 5.3.3.-
   2-Oxohept-3-enedioate <=> 2-Hydroxyhepta-2,4-dienedioate  (cytosol)
   Genes: aad:TC41_0457

4. 3-(4-Hydroxyphenyl)pyruvate keto-enol-isomerase, EC 5.3.2.1
   p-hydroxyphenylpyruvate => 4-Hydroxy-enol-phenylpyruvate  (cytosol)
   Genes: sye:Syncc9902_1470

5. 3,4-Dihydroxy-L-Phenylalanine:Oxygen 4,5-Oxidoreductase (Recyclizing), EC 1.13.11.-, 1.13.11.29
   L-Dopa + O2 => 4-(L-Alanin-3-yl)-2-hydroxy-cis,cis-muconate 6-semialdehyde + H+  (cytosol)
   Genes: mtv:RVBD_0781

Genes: gvh:HMPREF9231_0240, gvg:HMPREF0421_20841, aad:TC41_0457, sye:Syncc9902_1470, mtv:RVBD_0781

Subsystem: Tyrosine metabolism